One subsystem of iCTH775 (maranasgroup/iCTH669), a genome-scale metabolic model of an organism or community that the file does not name: 5 reactions and 5 genes.
The model file names no subsystems; reactions are grouped by the subsystem or pathway that their identifiers have in BiGG, VMH, KEGG or MetaCyc, so a group may be only a fragment of its pathway.

- ATP_c + Deamido NAD c + L Glutamine c + H2O_c → AMP_c + L Glutamate c + 2 H plus c + NAD_c + PPi_c in the cytosol. Nicotinate-mononucleotide adenylyltransferase (EC 6.3.5.1), encoded by CLO1313_RS09620_CDS_1 [CLO1313_RS09620]. Rhea 24384, 24385, 24386, 24387; KEGG R00257; MetaNetX MNXR33034.
- Phosphate_c + N Ribosylnicotinamide c ⇌ H plus c + Nicotinamide_c + Ribose 1 phosphate c in the cytosol. Purine nucleoside phosphorylase (EC 2.4.2.1), encoded by CLO1313_RS05375_CDS_1 [CLO1313_RS05375] or CLO1313_RS11880_CDS_1 [CLO1313_RS11880]. KEGG R02294; MetaNetX MNXR4360.
- Nicotinate D ribonucleoside c + Phosphate_c ⇌ H plus c + Niacin_c + Ribose 1 phosphate c in the cytosol. Nucleotide phosphatase (EC 2.4.2.1), encoded by CLO1313_RS05375_CDS_1 [CLO1313_RS05375] or CLO1313_RS11880_CDS_1 [CLO1313_RS11880]. KEGG R02295; MetaNetX MNXR3856.
- H2O_c + Nicotinate ribonucleotide c → Nicotinate D ribonucleoside c + Phosphate_c in the cytosol. 5'-nucleotidase (EC 3.1.3.5), encoded by CLO1313_RS15500_CDS_1 [CLO1313_RS15500]. Rhea 30935, 30936, 30937, 30938; KEGG R03346; MetaNetX MNXR3870.
- ATP_c + Nicotinate D ribonucleoside c → ADP_c + H plus c + Nicotinate ribonucleotide c in the cytosol. Nicotinate D-ribonucleotide synthase (ATP) (EC 2.7.1.173), encoded by CLO1313_RS08400_CDS_1 [CLO1313_RS08400]. KEGG R03347.

Genes: CLO1313_RS09620_CDS_1, CLO1313_RS05375_CDS_1, CLO1313_RS11880_CDS_1, CLO1313_RS15500_CDS_1, CLO1313_RS08400_CDS_1

Subsystem: NAD Metabolism